One subsystem of Lactobacillus delbrueckii subsp. lactis DSM 20072 (Tjmoutinho/Lactobacillus), a genome-scale metabolic model of Lactobacillus delbrueckii subsp. lactis DSM 20072: 6 reactions and 3 genes.
The model file names no subsystems; reactions are grouped by the subsystem or pathway that their identifiers have in BiGG, VMH, KEGG or MetaCyc, so a group may be only a fragment of its pathway.

1. chenodeoxycholoyltaurine amidohydrolase, EC 3.5.1.24, 3.5.1.74
   H2O + Taurochenodeoxycholate <=> Taurine + Chenodiol  (cytosol)
   Genes: 888027_._6_._peg_._262 or 888027_._6_._peg_._891

2. Taurocholate amidohydrolase, EC 3.5.1.24
   H2O + Taurocholate <=> Taurine + Cholate  (cytosol)
   Genes: 888027_._6_._peg_._262 or 888027_._6_._peg_._891

3. Glycocholate amidohydrolase, EC 3.5.1.24
   H2O + Glycocholate <=> Glycine + Cholate  (cytosol)
   Genes: 888027_._6_._peg_._262 or 888027_._6_._peg_._891

4. Glycochenodeoxycholate amidohydrolase, EC 3.5.1.24
   H2O + Glycochenodeoxycholate <=> Glycine + Chenodiol  (cytosol)
   Genes: 888027_._6_._peg_._262 or 888027_._6_._peg_._891

5. 3alpha,7alpha,12alpha-trihydroxy-5beta-cholanoyl-CoA:propanoyl-CoA C-acyltransferase, EC 2.3.1.176
   Propionyl-CoA + Choloyl-CoA <=> CoA + 3alpha,7alpha,12alpha-Trihydroxy-5beta-24-oxocholestanoyl-CoA  (cytosol)
   Genes: 888027_._6_._peg_._363

6. Propanoyl-CoA:acetyl-CoA C-acyltransferase, EC 2.3.1.176
   Propionyl-CoA + Chenodeoxycholoyl-CoA <=> CoA + 3alpha,7alpha-Dihydroxy-5beta-24-oxocholestanoyl-CoA  (cytosol)
   Genes: 888027_._6_._peg_._363

Genes: 888027_._6_._peg_._262, 888027_._6_._peg_._891, 888027_._6_._peg_._363

Subsystem: Primary bile acid biosynthesis